2702.329 (emmamglass/bacterialvaginosis_interactions): Drug metabolism - other enzymes
Organism: Gardnerella vaginalis
6 reactions and 5 genes.
The model file names no subsystems; reactions are grouped by the subsystem or pathway that their identifiers have in BiGG, VMH, KEGG or MetaCyc, so a group may be only a fragment of its pathway.
Gene identifiers with a prefix, such as psyt:DSAG12_03462, appear to be sequence matches in KEGG and can belong to other species.

- 5-FU + Ribose 1-phosphate -> 5-Fluorouridine + Phosphate in the cytosol. 5-fluorouridine:phosphate alpha-D-ribosyltransferase (EC 2.4.2.3), encoded by psyt:DSAG12_03462.
- 6-Methylmercaptopurine + PRPP <-> 6-Methylthioinosine-5'-monophosphate + PPi + H+ in the cytosol. 6-Methylthiopurine 5'-Monophosphate Ribonucleotide:Diphosphate Phospho-D-Ribosyltransferase (EC 2.4.2.8), encoded by gvg:HMPREF0421_20441.
- Mercaptopurine + PRPP <-> 6-Thioinosine 5'-monophosphate + PPi + H+ in the cytosol. 6-Thioinosine 5'-Monophosphate:Diphosphate Phospho-D-Ribosyltransferase (EC 2.4.2.8), encoded by gvg:HMPREF0421_20441.
- H2O + NAD + 6-Thioinosine 5'-monophosphate <-> 6-Thioxanthine 5'-monophosphate + NADH + H+ in the cytosol. 6-thioinosine 5'-monophosphate:NAD+ oxidoreductase (EC 1.1.1.205), encoded by gvg:HMPREF0421_20803 or gvg:HMPREF0421_20943.
- 6-Thioxanthine 5'-monophosphate + H2O + ATP + L-Glutamine <-> 6-Thioguanosine monophosphate + PPi + AMP + L-Glutamate + 3 H+ in the cytosol. 6-Thioxanthine 5'-Monophosphate:L-Glutamine Amido-Ligase (Amp-Forming) (EC 6.3.5.2), encoded by gvh:HMPREF9231_0973.
- Thioguanine + PRPP <-> PPi + H+ + 6-Thioguanosine monophosphate in the cytosol. 6-Thioguanosine Monophosphate:Diphosphate Phospho-D-Ribosyltransferase (EC 2.4.2.8), encoded by gvg:HMPREF0421_20441.

Genes: gvh:HMPREF9231_0973, psyt:DSAG12_03462, gvg:HMPREF0421_20441, gvg:HMPREF0421_20803, gvg:HMPREF0421_20943